Leptolyngbya_sp.O-77 (paromita98/RECONSTRUCTION-OF-GENOME-SCALE-METABOLIC-MODEL): 4-hydroxyacetophenone degradation
Organism: an organism or community that the file does not name
4 reactions and 9 genes.

reaction | equation | compartment | EC | gene rule | PMID
rxn03551_c0: 4-Hydroxymuconic-semialdehyde:NAD+ oxidoreductase | H2O + NAD + 4-Hydroxymuconic semialdehyde -> 2 H+ + NADH + Maleylacetate | cytosol | 1.2.1.61 | NZ_AP017367_1_1610183_1608759 or NZ_AP017367_1_2937659_2939098 or NZ_AP017367_1_3377048_3378463 or NZ_AP017367_1_3406046_3404757 or NZ_AP017367_1_834814_833429 | -
rxn02141_c0: 3-oxoadipate:NAD+ oxidoreductase | H+ + NADH + Maleylacetate -> NAD + 3-Oxoadipate | cytosol | 1.3.1.32 | NZ_AP017367_1_1610147_1608759 or NZ_AP017367_1_3377045_3378466 or NZ_AP017367_1_3406301_3404772 or NZ_AP017367_1_834829_833447 | -
rxn02142_c0: 3-oxoadipate:NADP+ oxidoreductase | H+ + NADPH + Maleylacetate -> NADP + 3-Oxoadipate | cytosol | 1.3.1.32 | NZ_AP017367_1_1610147_1608759 or NZ_AP017367_1_3377045_3378466 or NZ_AP017367_1_3406301_3404772 or NZ_AP017367_1_834829_833447 | -
rxn16086_c0: maleylacetate reductase | H+ + NADH + 5-Methylmaleylacetate -> NAD + 2-Methyl-3-oxoadipate | cytosol | 1.3.1.32 | NZ_AP017367_1_1610147_1608759 or NZ_AP017367_1_3377045_3378466 or NZ_AP017367_1_3406301_3404772 or NZ_AP017367_1_834829_833447 | -

Genes: NZ_AP017367_1_1610147_1608759, NZ_AP017367_1_3377045_3378466, NZ_AP017367_1_3406301_3404772, NZ_AP017367_1_834829_833447, NZ_AP017367_1_1610183_1608759, NZ_AP017367_1_2937659_2939098, NZ_AP017367_1_3377048_3378463, NZ_AP017367_1_3406046_3404757, NZ_AP017367_1_834814_833429